Pathway: Other types of O-glycan biosynthesis - Cellulomonas sp. NTE-D12
KEGG pathway celn00514
Organism: Cellulomonas sp. NTE-D12 (Prokaryotes > Bacteria > Actinomycetota > Cellulomonas)
Projected from a reference pathway through KEGG orthologs, so not all of it need apply to this organism.
Only part of this genome's gene assignments is listed here.
Class: Metabolism > Glycan biosynthesis and metabolism

## Reactions
Dolichyl phosphate D-mannose + [Protein]-L-serine <=> Dolichyl phosphate + G13027 (R07620, EC 2.4.1.109). Catalysed by dolichyl-phosphate-mannose-protein mannosyltransferase: CELD12_08030.
